Transport in an organism or community that the file does not name (part 10 of 101)
Subsystem of modelKMX_HSA (edkerk/pcSecYeastSpecies), a genome-scale metabolic model of an organism or community that the file does not name. It holds 21474 reactions and 269 genes.
The model file names no subsystems; reactions are grouped by the subsystem or pathway that their identifiers have in BiGG, VMH, KEGG or MetaCyc, so a group may be only a fragment of its pathway.

- 4 H2O[endoplasmic reticulum] + KLMA_40070_GPI_G6_G1M9 [endoplasmic reticulum] → 4 D-glucose[endoplasmic reticulum] + KLMA_40070_GPI_G6_M9 [endoplasmic reticulum]. KLMA_40070_GPI_G6_ERNG_FLIII_NG_Rot2p_complex ER Glycan trimming III, no gene assigned.
- 4 H2O[endoplasmic reticulum] + KLMA_40070_GPI_G6_M9 [endoplasmic reticulum] → 4 D-mannose [endoplasmic reticulum] + KLMA_40070_GPI_G6_M8 [endoplasmic reticulum]. KLMA_40070_GPI_G6_ERNG_FLIV_NG_Mns1p_complex ER demanosylation I, no gene assigned.
- H2O[endoplasmic reticulum] + GTP [endoplasmic reticulum] + KLMA_40070_GPI_G6_M8 [endoplasmic reticulum] → H+[endoplasmic reticulum] + GDP [endoplasmic reticulum] + phosphate [endoplasmic reticulum] + KLMA_40070_GPI_G6_M8_GPI_G1_COP [endoplasmic reticulum]. KLMA_40070_GPI_G6_M8_COPII_GPI_ERGL1C_sec_Sec12p_Sar1p_Sec23p_Sec24p_Emp24p_Erp1p_Erp2p_Erv25p_Bos1p_Bet1p_complex Pre budding complex forming for GPI-anchored proteins, no gene assigned.
- KLMA_40070_GPI_G6_M8_GPI_G1_COP [endoplasmic reticulum] → KLMA 40070 GPI G6 M8 GPI G2 COP [cytoplasm]. KLMA_40070_GPI_G6_M8_COPII_GPI_ERGLB_Sec13p_Sec31p_Sec16p_Sed4p_Sec5p_Sec17p COPII formation, no gene assigned.
- H2O [cytoplasm] + GTP [cytoplasm] + KLMA 40070 GPI G6 M8 GPI G2 COP [cytoplasm] → H+ [cytoplasm] + phosphate [cytoplasm] + GDP [cytoplasm] + KLMA 40070 GPI G6 M8[Golgi] [Golgi]. KLMA_40070_GPI_G6_M8_COPII_GPI_ERGLB_Ypt1p_Uso1p_bug1p_Bet3p_Bet5p_Trs20p_Trs23p_Trs31p_Trs33p COPII fusion, no gene assigned.
- 12 H2O[endoplasmic reticulum] + 12 ATP [endoplasmic reticulum] + KLMA_40070_GPI_G6_M9 [endoplasmic reticulum] → 12 H+[endoplasmic reticulum] + 12 phosphate [endoplasmic reticulum] + 12 ADP [endoplasmic reticulum] + KLMA_40070_GPI_G6_M9_misf [endoplasmic reticulum]. KLMA 40070 GPI G6 M9 ERAD misfold sec Kar2p complex, no gene assigned.
- 150 H2O[endoplasmic reticulum] + 150 ATP [endoplasmic reticulum] + KLMA_20690_GPI_G6_OG_M1_M9_misf2 [endoplasmic reticulum] → 150 H+[endoplasmic reticulum] + 150 phosphate [endoplasmic reticulum] + 150 ADP [endoplasmic reticulum] + KLMA_20690_GPI_G6_OG_M1_M9_misfolding_acc [endoplasmic reticulum]. KLMA 20690 GPI G6 OG M1 M9 cycle accumulation sec acc kar2p complex, no gene assigned.
- 2 H2O[endoplasmic reticulum] + KLMA_20691_G3M9 [endoplasmic reticulum] → 2 D-glucose[endoplasmic reticulum] + KLMA_20691_G2M9 [endoplasmic reticulum]. KLMA_20691_ERNG_FLI_NG_Cwh41p_complex ER Glycan trimming I, no gene assigned.
- 2 H2O[endoplasmic reticulum] + KLMA_20691_G2M9 [endoplasmic reticulum] → 2 D-glucose[endoplasmic reticulum] + KLMA_20691_G1M9 [endoplasmic reticulum]. KLMA_20691_ERNG_FLII_NG_Rot2p_complex ER Glycan trimming II, no gene assigned.
- 2 H2O[endoplasmic reticulum] + KLMA_20691_G1M9 [endoplasmic reticulum] → 2 D-glucose[endoplasmic reticulum] + KLMA_20691_M9 [endoplasmic reticulum]. KLMA_20691_ERNG_FLIII_NG_Rot2p_complex ER Glycan trimming III, no gene assigned.
- 2 H2O[endoplasmic reticulum] + KLMA_20691_M9 [endoplasmic reticulum] → 2 D-mannose [endoplasmic reticulum] + KLMA_20691_M8 [endoplasmic reticulum]. KLMA_20691_ERNG_FLIV_NG_Mns1p_complex ER demanosylation I, no gene assigned.
- H2O[endoplasmic reticulum] + GTP [endoplasmic reticulum] + KLMA_20691_M8 [endoplasmic reticulum] → H+[endoplasmic reticulum] + GDP [endoplasmic reticulum] + phosphate [endoplasmic reticulum] + KLMA_20691_M8_COP_coated [endoplasmic reticulum]. KLMA_20691_M8_COPII_TransM_ERGL1B_sec_Sec12p_Sar1p_Sec23p_Sec24p_Bet1p_Bos1p_complex Pre budding complex forming for soluble proteins, no gene assigned.
- KLMA_20691_M8_COP_coated [endoplasmic reticulum] → KLMA 20691 M8 COP coated [cytoplasm]. KLMA_20691_M8_COPII_common_ERGLA_Sec12p_Sar1p_Sec23p_Sec24p_Erv29p COPII formation, no gene assigned.
- H2O [cytoplasm] + GTP [cytoplasm] + KLMA 20691 M8 COP coated [cytoplasm] → H+ [cytoplasm] + phosphate [cytoplasm] + GDP [cytoplasm] + KLMA 20691 M8[Golgi] [Golgi]. KLMA_20691_M8_COPII_common_ERGLA_Ypt1p_Uso1p_bug1p_Bet3p_Bet5p_Trs20p_Trs23p_Trs31p_Trs33p COPII fusion, no gene assigned.
- 17 H2O[endoplasmic reticulum] + 17 ATP [endoplasmic reticulum] + KLMA_20691_M9 [endoplasmic reticulum] → 17 H+[endoplasmic reticulum] + 17 phosphate [endoplasmic reticulum] + 17 ADP [endoplasmic reticulum] + KLMA_20691_M9_misf [endoplasmic reticulum]. KLMA 20691 M9 ERAD misfold sec Kar2p complex, no gene assigned.
- 2 H2O[endoplasmic reticulum] + KLMA_20691_M9_misf_G1 [endoplasmic reticulum] → 2 D-mannose [endoplasmic reticulum] + KLMA_20691_M9_misf_G2 [endoplasmic reticulum]. KLMA_20691_M9_ER demanosylation_s_ERAD3A_sec_Mns1p_complex, no gene assigned.
- 2 H2O[endoplasmic reticulum] + KLMA_20691_M9_misf_G2 [endoplasmic reticulum] → 2 D-mannose [endoplasmic reticulum] + KLMA_20691_M9_misf_G3 [endoplasmic reticulum]. KLMA_20691_M9_ERNG_FL_NG_Htm1p_Pdi1P complex ER demanosylation, no gene assigned.
- 170 H2O[endoplasmic reticulum] + 170 ATP [endoplasmic reticulum] + KLMA_20691_M9_misf2 [endoplasmic reticulum] → 170 H+[endoplasmic reticulum] + 170 phosphate [endoplasmic reticulum] + 170 ADP [endoplasmic reticulum] + KLMA_20691_M9_misfolding_acc [endoplasmic reticulum]. KLMA 20691 M9 cycle accumulation sec acc kar2p complex, no gene assigned.
- 11 H2O[endoplasmic reticulum] + 11 ATP [endoplasmic reticulum] + KLMA_20722 [endoplasmic reticulum] → 11 H+[endoplasmic reticulum] + 11 phosphate [endoplasmic reticulum] + 11 ADP [endoplasmic reticulum] + KLMA_20722_misf [endoplasmic reticulum]. KLMA 20722 ERAD misfold sec Kar2p complex, no gene assigned.
- 110 H2O[endoplasmic reticulum] + 110 ATP [endoplasmic reticulum] + KLMA_20722_misf2 [endoplasmic reticulum] → 110 H+[endoplasmic reticulum] + 110 phosphate [endoplasmic reticulum] + 110 ADP [endoplasmic reticulum] + KLMA_20722_misfolding_acc [endoplasmic reticulum]. KLMA 20722 cycle accumulation sec acc kar2p complex, no gene assigned.
- H2O[endoplasmic reticulum] + GTP [endoplasmic reticulum] + KLMA_20722 [endoplasmic reticulum] → H+[endoplasmic reticulum] + GDP [endoplasmic reticulum] + phosphate [endoplasmic reticulum] + KLMA_20722_COP_coated [endoplasmic reticulum]. KLMA_20722_COPII_TransM_ERGL1B_sec_Sec12p_Sar1p_Sec23p_Sec24p_Bet1p_Bos1p_complex Pre budding complex forming for soluble proteins, no gene assigned.
- KLMA_20722_COP_coated [endoplasmic reticulum] → KLMA 20722 COP coated [cytoplasm]. KLMA_20722_COPII_common_ERGLA_Sec12p_Sar1p_Sec23p_Sec24p_Erv29p COPII formation, no gene assigned.
- H2O [cytoplasm] + GTP [cytoplasm] + KLMA 20722 COP coated [cytoplasm] → H+ [cytoplasm] + phosphate [cytoplasm] + GDP [cytoplasm] + KLMA_20722[Golgi] [Golgi]. KLMA_20722_COPII_common_ERGLA_Ypt1p_Uso1p_bug1p_Bet3p_Bet5p_Trs20p_Trs23p_Trs31p_Trs33p COPII fusion, no gene assigned.
- 5 H2O[endoplasmic reticulum] + 5 ATP [endoplasmic reticulum] + KLMA_20731_OG_M1 [endoplasmic reticulum] → 5 H+[endoplasmic reticulum] + 5 phosphate [endoplasmic reticulum] + 5 ADP [endoplasmic reticulum] + KLMA_20731_OG_M1_misf [endoplasmic reticulum]. KLMA 20731 OG M1 ERAD misfold sec Kar2p complex, no gene assigned.
- 50 H2O[endoplasmic reticulum] + 50 ATP [endoplasmic reticulum] + KLMA_20731_OG_M1_misf2 [endoplasmic reticulum] → 50 H+[endoplasmic reticulum] + 50 phosphate [endoplasmic reticulum] + 50 ADP [endoplasmic reticulum] + KLMA_20731_OG_M1_misfolding_acc [endoplasmic reticulum]. KLMA 20731 OG M1 cycle accumulation sec acc kar2p complex, no gene assigned.
- H2O[endoplasmic reticulum] + GTP [endoplasmic reticulum] + KLMA_20731_OG_M1 [endoplasmic reticulum] → H+[endoplasmic reticulum] + GDP [endoplasmic reticulum] + phosphate [endoplasmic reticulum] + KLMA_20731_OG_M1_COP_coated [endoplasmic reticulum]. KLMA_20731_OG_M1_COPII_TransM_ERGL1B_sec_Sec12p_Sar1p_Sec23p_Sec24p_Bet1p_Bos1p_complex Pre budding complex forming for soluble proteins, no gene assigned.
- KLMA_20731_OG_M1_COP_coated [endoplasmic reticulum] → KLMA 20731 OG M1 COP coated [cytoplasm]. KLMA_20731_OG_M1_COPII_common_ERGLA_Sec12p_Sar1p_Sec23p_Sec24p_Erv29p COPII formation, no gene assigned.
- H2O [cytoplasm] + GTP [cytoplasm] + KLMA 20731 OG M1 COP coated [cytoplasm] → H+ [cytoplasm] + phosphate [cytoplasm] + GDP [cytoplasm] + KLMA 20731 OG M1[Golgi] [Golgi]. KLMA_20731_OG_M1_COPII_common_ERGLA_Ypt1p_Uso1p_bug1p_Bet3p_Bet5p_Trs20p_Trs23p_Trs31p_Trs33p COPII fusion, no gene assigned.
- 6 H2O[endoplasmic reticulum] + KLMA_20751_G3M9 [endoplasmic reticulum] → 6 D-glucose[endoplasmic reticulum] + KLMA_20751_G2M9 [endoplasmic reticulum]. KLMA_20751_ERNG_FLI_NG_Cwh41p_complex ER Glycan trimming I, no gene assigned.
- 6 H2O[endoplasmic reticulum] + KLMA_20751_G2M9 [endoplasmic reticulum] → 6 D-glucose[endoplasmic reticulum] + KLMA_20751_G1M9 [endoplasmic reticulum]. KLMA_20751_ERNG_FLII_NG_Rot2p_complex ER Glycan trimming II, no gene assigned.
- 6 H2O[endoplasmic reticulum] + KLMA_20751_G1M9 [endoplasmic reticulum] → 6 D-glucose[endoplasmic reticulum] + KLMA_20751_M9 [endoplasmic reticulum]. KLMA_20751_ERNG_FLIII_NG_Rot2p_complex ER Glycan trimming III, no gene assigned.
- 6 H2O[endoplasmic reticulum] + KLMA_20751_M9 [endoplasmic reticulum] → 6 D-mannose [endoplasmic reticulum] + KLMA_20751_M8 [endoplasmic reticulum]. KLMA_20751_ERNG_FLIV_NG_Mns1p_complex ER demanosylation I, no gene assigned.
- H2O[endoplasmic reticulum] + GTP [endoplasmic reticulum] + KLMA_20751_M8 [endoplasmic reticulum] → H+[endoplasmic reticulum] + GDP [endoplasmic reticulum] + phosphate [endoplasmic reticulum] + KLMA_20751_M8_COP_coated [endoplasmic reticulum]. KLMA_20751_M8_s_COPII_normal_ERGL1A_sec_Sec12p_Sar1p_Sec23p_Sec24p_Erv29p_Bet1p_Bos1p_complex Pre budding complex forming for soluble proteins, no gene assigned.
- KLMA_20751_M8_COP_coated [endoplasmic reticulum] → KLMA 20751 M8 COP coated [cytoplasm]. KLMA_20751_M8_COPII_common_ERGLA_Sec12p_Sar1p_Sec23p_Sec24p_Erv29p COPII formation, no gene assigned.
- H2O [cytoplasm] + GTP [cytoplasm] + KLMA 20751 M8 COP coated [cytoplasm] → H+ [cytoplasm] + phosphate [cytoplasm] + GDP [cytoplasm] + KLMA 20751 M8[Golgi] [Golgi]. KLMA_20751_M8_COPII_common_ERGLA_Ypt1p_Uso1p_bug1p_Bet3p_Bet5p_Trs20p_Trs23p_Trs31p_Trs33p COPII fusion, no gene assigned.
- 13 H2O[endoplasmic reticulum] + 13 ATP [endoplasmic reticulum] + KLMA_20751_M9 [endoplasmic reticulum] → 13 H+[endoplasmic reticulum] + 13 phosphate [endoplasmic reticulum] + 13 ADP [endoplasmic reticulum] + KLMA_20751_M9_misf [endoplasmic reticulum]. KLMA 20751 M9 ERAD misfold sec Kar2p complex, no gene assigned.
- 6 H2O[endoplasmic reticulum] + KLMA_20751_M9_misf_G1 [endoplasmic reticulum] → 6 D-mannose [endoplasmic reticulum] + KLMA_20751_M9_misf_G2 [endoplasmic reticulum]. KLMA_20751_M9_ER demanosylation_s_ERAD3A_sec_Mns1p_complex, no gene assigned.
- 6 H2O[endoplasmic reticulum] + KLMA_20751_M9_misf_G2 [endoplasmic reticulum] → 6 D-mannose [endoplasmic reticulum] + KLMA_20751_M9_misf_G3 [endoplasmic reticulum]. KLMA_20751_M9_ERNG_FL_NG_Htm1p_Pdi1P complex ER demanosylation, no gene assigned.
- 130 H2O[endoplasmic reticulum] + 130 ATP [endoplasmic reticulum] + KLMA_20751_M9_misf2 [endoplasmic reticulum] → 130 H+[endoplasmic reticulum] + 130 phosphate [endoplasmic reticulum] + 130 ADP [endoplasmic reticulum] + KLMA_20751_M9_misfolding_acc [endoplasmic reticulum]. KLMA 20751 M9 cycle accumulation sec acc kar2p complex, no gene assigned.
- 3 H2O[endoplasmic reticulum] + KLMA_20766_G3M9 [endoplasmic reticulum] → 3 D-glucose[endoplasmic reticulum] + KLMA_20766_G2M9 [endoplasmic reticulum]. KLMA_20766_ERNG_FLI_NG_Cwh41p_complex ER Glycan trimming I, no gene assigned.
- 3 H2O[endoplasmic reticulum] + KLMA_20766_G2M9 [endoplasmic reticulum] → 3 D-glucose[endoplasmic reticulum] + KLMA_20766_G1M9 [endoplasmic reticulum]. KLMA_20766_ERNG_FLII_NG_Rot2p_complex ER Glycan trimming II, no gene assigned.
- 3 H2O[endoplasmic reticulum] + KLMA_20766_G1M9 [endoplasmic reticulum] → 3 D-glucose[endoplasmic reticulum] + KLMA_20766_M9 [endoplasmic reticulum]. KLMA_20766_ERNG_FLIII_NG_Rot2p_complex ER Glycan trimming III, no gene assigned.
- 3 H2O[endoplasmic reticulum] + KLMA_20766_M9 [endoplasmic reticulum] → 3 D-mannose [endoplasmic reticulum] + KLMA_20766_M8 [endoplasmic reticulum]. KLMA_20766_ERNG_FLIV_NG_Mns1p_complex ER demanosylation I, no gene assigned.
- H2O[endoplasmic reticulum] + GTP [endoplasmic reticulum] + KLMA_20766_M8 [endoplasmic reticulum] → H+[endoplasmic reticulum] + GDP [endoplasmic reticulum] + phosphate [endoplasmic reticulum] + KLMA_20766_M8_COP_coated [endoplasmic reticulum]. KLMA_20766_M8_COPII_TransM_ERGL1B_sec_Sec12p_Sar1p_Sec23p_Sec24p_Bet1p_Bos1p_complex Pre budding complex forming for soluble proteins, no gene assigned.
- KLMA_20766_M8_COP_coated [endoplasmic reticulum] → KLMA 20766 M8 COP coated [cytoplasm]. KLMA_20766_M8_COPII_common_ERGLA_Sec12p_Sar1p_Sec23p_Sec24p_Erv29p COPII formation, no gene assigned.
- H2O [cytoplasm] + GTP [cytoplasm] + KLMA 20766 M8 COP coated [cytoplasm] → H+ [cytoplasm] + phosphate [cytoplasm] + GDP [cytoplasm] + KLMA 20766 M8[Golgi] [Golgi]. KLMA_20766_M8_COPII_common_ERGLA_Ypt1p_Uso1p_bug1p_Bet3p_Bet5p_Trs20p_Trs23p_Trs31p_Trs33p COPII fusion, no gene assigned.
- 12 H2O[endoplasmic reticulum] + 12 ATP [endoplasmic reticulum] + KLMA_20766_M9 [endoplasmic reticulum] → 12 H+[endoplasmic reticulum] + 12 phosphate [endoplasmic reticulum] + 12 ADP [endoplasmic reticulum] + KLMA_20766_M9_misf [endoplasmic reticulum]. KLMA 20766 M9 ERAD misfold sec Kar2p complex, no gene assigned.
- 3 H2O[endoplasmic reticulum] + KLMA_20766_M9_misf_G1 [endoplasmic reticulum] → 3 D-mannose [endoplasmic reticulum] + KLMA_20766_M9_misf_G2 [endoplasmic reticulum]. KLMA_20766_M9_ER demanosylation_s_ERAD3A_sec_Mns1p_complex, no gene assigned.
- 3 H2O[endoplasmic reticulum] + KLMA_20766_M9_misf_G2 [endoplasmic reticulum] → 3 D-mannose [endoplasmic reticulum] + KLMA_20766_M9_misf_G3 [endoplasmic reticulum]. KLMA_20766_M9_ERNG_FL_NG_Htm1p_Pdi1P complex ER demanosylation, no gene assigned.
- 120 H2O[endoplasmic reticulum] + 120 ATP [endoplasmic reticulum] + KLMA_20766_M9_misf2 [endoplasmic reticulum] → 120 H+[endoplasmic reticulum] + 120 phosphate [endoplasmic reticulum] + 120 ADP [endoplasmic reticulum] + KLMA_20766_M9_misfolding_acc [endoplasmic reticulum]. KLMA 20766 M9 cycle accumulation sec acc kar2p complex, no gene assigned.
- 2 H2O[endoplasmic reticulum] + KLMA_20779_OG_M1_G3M9 [endoplasmic reticulum] → 2 D-glucose[endoplasmic reticulum] + KLMA_20779_OG_M1_G2M9 [endoplasmic reticulum]. KLMA_20779_OG_M1_ERNG_FLI_NG_Cwh41p_complex ER Glycan trimming I, no gene assigned.
- 2 H2O[endoplasmic reticulum] + KLMA_20779_OG_M1_G2M9 [endoplasmic reticulum] → 2 D-glucose[endoplasmic reticulum] + KLMA_20779_OG_M1_G1M9 [endoplasmic reticulum]. KLMA_20779_OG_M1_ERNG_FLII_NG_Rot2p_complex ER Glycan trimming II, no gene assigned.
- 2 H2O[endoplasmic reticulum] + KLMA_20779_OG_M1_G1M9 [endoplasmic reticulum] → 2 D-glucose[endoplasmic reticulum] + KLMA_20779_OG_M1_M9 [endoplasmic reticulum]. KLMA_20779_OG_M1_ERNG_FLIII_NG_Rot2p_complex ER Glycan trimming III, no gene assigned.
- 2 H2O[endoplasmic reticulum] + KLMA_20779_OG_M1_M9 [endoplasmic reticulum] → 2 D-mannose [endoplasmic reticulum] + KLMA_20779_OG_M1_M8 [endoplasmic reticulum]. KLMA_20779_OG_M1_ERNG_FLIV_NG_Mns1p_complex ER demanosylation I, no gene assigned.
- H2O[endoplasmic reticulum] + GTP [endoplasmic reticulum] + KLMA_20779_OG_M1_M8 [endoplasmic reticulum] → H+[endoplasmic reticulum] + GDP [endoplasmic reticulum] + phosphate [endoplasmic reticulum] + KLMA_20779_OG_M1_M8_COP_coated [endoplasmic reticulum]. KLMA_20779_OG_M1_M8_s_COPII_normal_ERGL1A_sec_Sec12p_Sar1p_Sec23p_Sec24p_Erv29p_Bet1p_Bos1p_complex Pre budding complex forming for soluble proteins, no gene assigned.
- KLMA_20779_OG_M1_M8_COP_coated [endoplasmic reticulum] → KLMA 20779 OG M1 M8 COP coated [cytoplasm]. KLMA_20779_OG_M1_M8_COPII_common_ERGLA_Sec12p_Sar1p_Sec23p_Sec24p_Erv29p COPII formation, no gene assigned.
- H2O [cytoplasm] + GTP [cytoplasm] + KLMA 20779 OG M1 M8 COP coated [cytoplasm] → H+ [cytoplasm] + phosphate [cytoplasm] + GDP [cytoplasm] + KLMA 20779 OG M1 M8[Golgi] [Golgi]. KLMA_20779_OG_M1_M8_COPII_common_ERGLA_Ypt1p_Uso1p_bug1p_Bet3p_Bet5p_Trs20p_Trs23p_Trs31p_Trs33p COPII fusion, no gene assigned.
- 6 H2O[endoplasmic reticulum] + 6 ATP [endoplasmic reticulum] + KLMA_20779_OG_M1_M9 [endoplasmic reticulum] → 6 H+[endoplasmic reticulum] + 6 phosphate [endoplasmic reticulum] + 6 ADP [endoplasmic reticulum] + KLMA_20779_OG_M1_M9_misf [endoplasmic reticulum]. KLMA 20779 OG M1 M9 ERAD misfold sec Kar2p complex, no gene assigned.
- 2 H2O[endoplasmic reticulum] + KLMA_20779_OG_M1_M9_misf_G1 [endoplasmic reticulum] → 2 D-mannose [endoplasmic reticulum] + KLMA_20779_OG_M1_M9_misf_G2 [endoplasmic reticulum]. KLMA_20779_OG_M1_M9_ER demanosylation_s_ERAD3A_sec_Mns1p_complex, no gene assigned.
- 2 H2O[endoplasmic reticulum] + KLMA_20779_OG_M1_M9_misf_G2 [endoplasmic reticulum] → 2 D-mannose [endoplasmic reticulum] + KLMA_20779_OG_M1_M9_misf_G3 [endoplasmic reticulum]. KLMA_20779_OG_M1_M9_ERNG_FL_NG_Htm1p_Pdi1P complex ER demanosylation, no gene assigned.
- 60 H2O[endoplasmic reticulum] + 60 ATP [endoplasmic reticulum] + KLMA_20779_OG_M1_M9_misf2 [endoplasmic reticulum] → 60 H+[endoplasmic reticulum] + 60 phosphate [endoplasmic reticulum] + 60 ADP [endoplasmic reticulum] + KLMA_20779_OG_M1_M9_misfolding_acc [endoplasmic reticulum]. KLMA 20779 OG M1 M9 cycle accumulation sec acc kar2p complex, no gene assigned.
- 7 H2O[endoplasmic reticulum] + 7 ATP [endoplasmic reticulum] + KLMA_20795 [endoplasmic reticulum] → 7 H+[endoplasmic reticulum] + 7 phosphate [endoplasmic reticulum] + 7 ADP [endoplasmic reticulum] + KLMA_20795_misf [endoplasmic reticulum]. KLMA 20795 ERAD misfold sec Kar2p complex, no gene assigned.
- 70 H2O[endoplasmic reticulum] + 70 ATP [endoplasmic reticulum] + KLMA_20795_misf2 [endoplasmic reticulum] → 70 H+[endoplasmic reticulum] + 70 phosphate [endoplasmic reticulum] + 70 ADP [endoplasmic reticulum] + KLMA_20795_misfolding_acc [endoplasmic reticulum]. KLMA 20795 cycle accumulation sec acc kar2p complex, no gene assigned.
- H2O[endoplasmic reticulum] + GTP [endoplasmic reticulum] + KLMA_20795 [endoplasmic reticulum] → H+[endoplasmic reticulum] + GDP [endoplasmic reticulum] + phosphate [endoplasmic reticulum] + KLMA_20795_COP_coated [endoplasmic reticulum]. KLMA_20795_COPII_TransM_ERGL1B_sec_Sec12p_Sar1p_Sec23p_Sec24p_Bet1p_Bos1p_complex Pre budding complex forming for soluble proteins, no gene assigned.
- KLMA_20795_COP_coated [endoplasmic reticulum] → KLMA 20795 COP coated [cytoplasm]. KLMA_20795_COPII_common_ERGLA_Sec12p_Sar1p_Sec23p_Sec24p_Erv29p COPII formation, no gene assigned.
- H2O [cytoplasm] + GTP [cytoplasm] + KLMA 20795 COP coated [cytoplasm] → H+ [cytoplasm] + phosphate [cytoplasm] + GDP [cytoplasm] + KLMA_20795[Golgi] [Golgi]. KLMA_20795_COPII_common_ERGLA_Ypt1p_Uso1p_bug1p_Bet3p_Bet5p_Trs20p_Trs23p_Trs31p_Trs33p COPII fusion, no gene assigned.
- H2O[endoplasmic reticulum] + KLMA_20798_G3M9 [endoplasmic reticulum] → D-glucose[endoplasmic reticulum] + KLMA_20798_G2M9 [endoplasmic reticulum]. KLMA_20798_ERNG_FLI_NG_Cwh41p_complex ER Glycan trimming I, no gene assigned.
- H2O[endoplasmic reticulum] + KLMA_20798_G2M9 [endoplasmic reticulum] → D-glucose[endoplasmic reticulum] + KLMA_20798_G1M9 [endoplasmic reticulum]. KLMA_20798_ERNG_FLII_NG_Rot2p_complex ER Glycan trimming II, no gene assigned.
- H2O[endoplasmic reticulum] + KLMA_20798_G1M9 [endoplasmic reticulum] → D-glucose[endoplasmic reticulum] + KLMA_20798_M9 [endoplasmic reticulum]. KLMA_20798_ERNG_FLIII_NG_Rot2p_complex ER Glycan trimming III, no gene assigned.
- H2O[endoplasmic reticulum] + KLMA_20798_M9 [endoplasmic reticulum] → D-mannose [endoplasmic reticulum] + KLMA_20798_M8 [endoplasmic reticulum]. KLMA_20798_ERNG_FLIV_NG_Mns1p_complex ER demanosylation I, no gene assigned.
- H2O[endoplasmic reticulum] + GTP [endoplasmic reticulum] + KLMA_20798_M8 [endoplasmic reticulum] → H+[endoplasmic reticulum] + GDP [endoplasmic reticulum] + phosphate [endoplasmic reticulum] + KLMA_20798_M8_COP_coated [endoplasmic reticulum]. KLMA_20798_M8_COPII_TransM_ERGL1B_sec_Sec12p_Sar1p_Sec23p_Sec24p_Bet1p_Bos1p_complex Pre budding complex forming for soluble proteins, no gene assigned.
- KLMA_20798_M8_COP_coated [endoplasmic reticulum] → KLMA 20798 M8 COP coated [cytoplasm]. KLMA_20798_M8_COPII_common_ERGLA_Sec12p_Sar1p_Sec23p_Sec24p_Erv29p COPII formation, no gene assigned.
- H2O [cytoplasm] + GTP [cytoplasm] + KLMA 20798 M8 COP coated [cytoplasm] → H+ [cytoplasm] + phosphate [cytoplasm] + GDP [cytoplasm] + KLMA 20798 M8[Golgi] [Golgi]. KLMA_20798_M8_COPII_common_ERGLA_Ypt1p_Uso1p_bug1p_Bet3p_Bet5p_Trs20p_Trs23p_Trs31p_Trs33p COPII fusion, no gene assigned.
- 6 H2O[endoplasmic reticulum] + 6 ATP [endoplasmic reticulum] + KLMA_20798_M9 [endoplasmic reticulum] → 6 H+[endoplasmic reticulum] + 6 phosphate [endoplasmic reticulum] + 6 ADP [endoplasmic reticulum] + KLMA_20798_M9_misf [endoplasmic reticulum]. KLMA 20798 M9 ERAD misfold sec Kar2p complex, no gene assigned.
- 6-O-2-O-alpha-D-mannosyl-(1-2)-{alpha-D-mannosyl-2-O-((2-aminoethyl)phosphoryl)-(1-2)-alpha-D-mannosyl-(1-6)-2-O-((2-aminoethyl)phosphoryl)-alpha-D-mannosyl-(1-4)-alpha-D-glucosaminyl}-O-inositol-P-ceramide C (C26) [endoplasmic reticulum] + KLMA_40152 [endoplasmic reticulum] → H2O[endoplasmic reticulum] + KLMA_40152_GPI_G6 [endoplasmic reticulum]. KLMA_40152_GPI_GPI transfer using sugar and lipid dispatched from misfolded GPI protein_GPIR_complex, no gene assigned.
- 2 Glucose(3)Mannose(9)GlucoseNAc(2)-PP-dolichol [endoplasmic reticulum] + KLMA_40152_GPI_G6 [endoplasmic reticulum] → 2 dolichyl phosphate[endoplasmic reticulum] + KLMA_40152_GPI_G6_G3M9 [endoplasmic reticulum]. KLMA_40152_GPI_G6_ERNG_NG_OSTC_complex ER N-glycosylation, no gene assigned.
- 2 H2O[endoplasmic reticulum] + KLMA_40152_GPI_G6_G3M9 [endoplasmic reticulum] → 2 D-glucose[endoplasmic reticulum] + KLMA_40152_GPI_G6_G2M9 [endoplasmic reticulum]. KLMA_40152_GPI_G6_ERNG_FLI_NG_Cwh41p_complex ER Glycan trimming I, no gene assigned.
- 2 H2O[endoplasmic reticulum] + KLMA_40152_GPI_G6_G2M9 [endoplasmic reticulum] → 2 D-glucose[endoplasmic reticulum] + KLMA_40152_GPI_G6_G1M9 [endoplasmic reticulum]. KLMA_40152_GPI_G6_ERNG_FLII_NG_Rot2p_complex ER Glycan trimming II, no gene assigned.
- 2 H2O[endoplasmic reticulum] + KLMA_40152_GPI_G6_G1M9 [endoplasmic reticulum] → 2 D-glucose[endoplasmic reticulum] + KLMA_40152_GPI_G6_M9 [endoplasmic reticulum]. KLMA_40152_GPI_G6_ERNG_FLIII_NG_Rot2p_complex ER Glycan trimming III, no gene assigned.
- 2 H2O[endoplasmic reticulum] + KLMA_40152_GPI_G6_M9 [endoplasmic reticulum] → 2 D-mannose [endoplasmic reticulum] + KLMA_40152_GPI_G6_M8 [endoplasmic reticulum]. KLMA_40152_GPI_G6_ERNG_FLIV_NG_Mns1p_complex ER demanosylation I, no gene assigned.
- H2O[endoplasmic reticulum] + GTP [endoplasmic reticulum] + KLMA_40152_GPI_G6_M8 [endoplasmic reticulum] → H+[endoplasmic reticulum] + GDP [endoplasmic reticulum] + phosphate [endoplasmic reticulum] + KLMA_40152_GPI_G6_M8_GPI_G1_COP [endoplasmic reticulum]. KLMA_40152_GPI_G6_M8_COPII_GPI_ERGL1C_sec_Sec12p_Sar1p_Sec23p_Sec24p_Emp24p_Erp1p_Erp2p_Erv25p_Bos1p_Bet1p_complex Pre budding complex forming for GPI-anchored proteins, no gene assigned.
- KLMA_40152_GPI_G6_M8_GPI_G1_COP [endoplasmic reticulum] → KLMA 40152 GPI G6 M8 GPI G2 COP [cytoplasm]. KLMA_40152_GPI_G6_M8_COPII_GPI_ERGLB_Sec13p_Sec31p_Sec16p_Sed4p_Sec5p_Sec17p COPII formation, no gene assigned.
- H2O [cytoplasm] + GTP [cytoplasm] + KLMA 40152 GPI G6 M8 GPI G2 COP [cytoplasm] → H+ [cytoplasm] + phosphate [cytoplasm] + GDP [cytoplasm] + KLMA 40152 GPI G6 M8[Golgi] [Golgi]. KLMA_40152_GPI_G6_M8_COPII_GPI_ERGLB_Ypt1p_Uso1p_bug1p_Bet3p_Bet5p_Trs20p_Trs23p_Trs31p_Trs33p COPII fusion, no gene assigned.
- 6 H2O[endoplasmic reticulum] + 6 ATP [endoplasmic reticulum] + KLMA_40152_GPI_G6_M9 [endoplasmic reticulum] → 6 H+[endoplasmic reticulum] + 6 phosphate [endoplasmic reticulum] + 6 ADP [endoplasmic reticulum] + KLMA_40152_GPI_G6_M9_misf [endoplasmic reticulum]. KLMA 40152 GPI G6 M9 ERAD misfold sec Kar2p complex, no gene assigned.
- H2O[endoplasmic reticulum] + KLMA_20798_M9_misf_G1 [endoplasmic reticulum] → D-mannose [endoplasmic reticulum] + KLMA_20798_M9_misf_G2 [endoplasmic reticulum]. KLMA_20798_M9_ER demanosylation_s_ERAD3A_sec_Mns1p_complex, no gene assigned.
- H2O[endoplasmic reticulum] + KLMA_20798_M9_misf_G2 [endoplasmic reticulum] → D-mannose [endoplasmic reticulum] + KLMA_20798_M9_misf_G3 [endoplasmic reticulum]. KLMA_20798_M9_ERNG_FL_NG_Htm1p_Pdi1P complex ER demanosylation, no gene assigned.
- 60 H2O[endoplasmic reticulum] + 60 ATP [endoplasmic reticulum] + KLMA_20798_M9_misf2 [endoplasmic reticulum] → 60 H+[endoplasmic reticulum] + 60 phosphate [endoplasmic reticulum] + 60 ADP [endoplasmic reticulum] + KLMA_20798_M9_misfolding_acc [endoplasmic reticulum]. KLMA 20798 M9 cycle accumulation sec acc kar2p complex, no gene assigned.
- H2O[endoplasmic reticulum] + KLMA_20811_G3M9 [endoplasmic reticulum] → D-glucose[endoplasmic reticulum] + KLMA_20811_G2M9 [endoplasmic reticulum]. KLMA_20811_ERNG_FLI_NG_Cwh41p_complex ER Glycan trimming I, no gene assigned.
- H2O[endoplasmic reticulum] + KLMA_20811_G2M9 [endoplasmic reticulum] → D-glucose[endoplasmic reticulum] + KLMA_20811_G1M9 [endoplasmic reticulum]. KLMA_20811_ERNG_FLII_NG_Rot2p_complex ER Glycan trimming II, no gene assigned.
- H2O[endoplasmic reticulum] + KLMA_20811_G1M9 [endoplasmic reticulum] → D-glucose[endoplasmic reticulum] + KLMA_20811_M9 [endoplasmic reticulum]. KLMA_20811_ERNG_FLIII_NG_Rot2p_complex ER Glycan trimming III, no gene assigned.
- H2O[endoplasmic reticulum] + KLMA_20811_M9 [endoplasmic reticulum] → D-mannose [endoplasmic reticulum] + KLMA_20811_M8 [endoplasmic reticulum]. KLMA_20811_ERNG_FLIV_NG_Mns1p_complex ER demanosylation I, no gene assigned.
- H2O[endoplasmic reticulum] + GTP [endoplasmic reticulum] + KLMA_20811_M8 [endoplasmic reticulum] → H+[endoplasmic reticulum] + GDP [endoplasmic reticulum] + phosphate [endoplasmic reticulum] + KLMA_20811_M8_COP_coated [endoplasmic reticulum]. KLMA_20811_M8_s_COPII_normal_ERGL1A_sec_Sec12p_Sar1p_Sec23p_Sec24p_Erv29p_Bet1p_Bos1p_complex Pre budding complex forming for soluble proteins, no gene assigned.
- KLMA_20811_M8_COP_coated [endoplasmic reticulum] → KLMA 20811 M8 COP coated [cytoplasm]. KLMA_20811_M8_COPII_common_ERGLA_Sec12p_Sar1p_Sec23p_Sec24p_Erv29p COPII formation, no gene assigned.
- H2O [cytoplasm] + GTP [cytoplasm] + KLMA 20811 M8 COP coated [cytoplasm] → H+ [cytoplasm] + phosphate [cytoplasm] + GDP [cytoplasm] + KLMA 20811 M8[Golgi] [Golgi]. KLMA_20811_M8_COPII_common_ERGLA_Ypt1p_Uso1p_bug1p_Bet3p_Bet5p_Trs20p_Trs23p_Trs31p_Trs33p COPII fusion, no gene assigned.
- 11 H2O[endoplasmic reticulum] + 11 ATP [endoplasmic reticulum] + KLMA_20811_M9 [endoplasmic reticulum] → 11 H+[endoplasmic reticulum] + 11 phosphate [endoplasmic reticulum] + 11 ADP [endoplasmic reticulum] + KLMA_20811_M9_misf [endoplasmic reticulum]. KLMA 20811 M9 ERAD misfold sec Kar2p complex, no gene assigned.
- H2O[endoplasmic reticulum] + KLMA_20811_M9_misf_G1 [endoplasmic reticulum] → D-mannose [endoplasmic reticulum] + KLMA_20811_M9_misf_G2 [endoplasmic reticulum]. KLMA_20811_M9_ER demanosylation_s_ERAD3A_sec_Mns1p_complex, no gene assigned.
- H2O[endoplasmic reticulum] + KLMA_20811_M9_misf_G2 [endoplasmic reticulum] → D-mannose [endoplasmic reticulum] + KLMA_20811_M9_misf_G3 [endoplasmic reticulum]. KLMA_20811_M9_ERNG_FL_NG_Htm1p_Pdi1P complex ER demanosylation, no gene assigned.
- 110 H2O[endoplasmic reticulum] + 110 ATP [endoplasmic reticulum] + KLMA_20811_M9_misf2 [endoplasmic reticulum] → 110 H+[endoplasmic reticulum] + 110 phosphate [endoplasmic reticulum] + 110 ADP [endoplasmic reticulum] + KLMA_20811_M9_misfolding_acc [endoplasmic reticulum]. KLMA 20811 M9 cycle accumulation sec acc kar2p complex, no gene assigned.
- 4 H2O[endoplasmic reticulum] + KLMA_20826_OG_M1_G3M9 [endoplasmic reticulum] → 4 D-glucose[endoplasmic reticulum] + KLMA_20826_OG_M1_G2M9 [endoplasmic reticulum]. KLMA_20826_OG_M1_ERNG_FLI_NG_Cwh41p_complex ER Glycan trimming I, no gene assigned.
- 4 H2O[endoplasmic reticulum] + KLMA_20826_OG_M1_G2M9 [endoplasmic reticulum] → 4 D-glucose[endoplasmic reticulum] + KLMA_20826_OG_M1_G1M9 [endoplasmic reticulum]. KLMA_20826_OG_M1_ERNG_FLII_NG_Rot2p_complex ER Glycan trimming II, no gene assigned.
- 4 H2O[endoplasmic reticulum] + KLMA_20826_OG_M1_G1M9 [endoplasmic reticulum] → 4 D-glucose[endoplasmic reticulum] + KLMA_20826_OG_M1_M9 [endoplasmic reticulum]. KLMA_20826_OG_M1_ERNG_FLIII_NG_Rot2p_complex ER Glycan trimming III, no gene assigned.
- 4 H2O[endoplasmic reticulum] + KLMA_20826_OG_M1_M9 [endoplasmic reticulum] → 4 D-mannose [endoplasmic reticulum] + KLMA_20826_OG_M1_M8 [endoplasmic reticulum]. KLMA_20826_OG_M1_ERNG_FLIV_NG_Mns1p_complex ER demanosylation I, no gene assigned.
- H2O[endoplasmic reticulum] + GTP [endoplasmic reticulum] + KLMA_20826_OG_M1_M8 [endoplasmic reticulum] → H+[endoplasmic reticulum] + GDP [endoplasmic reticulum] + phosphate [endoplasmic reticulum] + KLMA_20826_OG_M1_M8_COP_coated [endoplasmic reticulum]. KLMA_20826_OG_M1_M8_COPII_TransM_ERGL1B_sec_Sec12p_Sar1p_Sec23p_Sec24p_Bet1p_Bos1p_complex Pre budding complex forming for soluble proteins, no gene assigned.
- KLMA_20826_OG_M1_M8_COP_coated [endoplasmic reticulum] → KLMA 20826 OG M1 M8 COP coated [cytoplasm]. KLMA_20826_OG_M1_M8_COPII_common_ERGLA_Sec12p_Sar1p_Sec23p_Sec24p_Erv29p COPII formation, no gene assigned.
- H2O [cytoplasm] + GTP [cytoplasm] + KLMA 20826 OG M1 M8 COP coated [cytoplasm] → H+ [cytoplasm] + phosphate [cytoplasm] + GDP [cytoplasm] + KLMA 20826 OG M1 M8[Golgi] [Golgi]. KLMA_20826_OG_M1_M8_COPII_common_ERGLA_Ypt1p_Uso1p_bug1p_Bet3p_Bet5p_Trs20p_Trs23p_Trs31p_Trs33p COPII fusion, no gene assigned.
- 13 H2O[endoplasmic reticulum] + 13 ATP [endoplasmic reticulum] + KLMA_20826_OG_M1_M9 [endoplasmic reticulum] → 13 H+[endoplasmic reticulum] + 13 phosphate [endoplasmic reticulum] + 13 ADP [endoplasmic reticulum] + KLMA_20826_OG_M1_M9_misf [endoplasmic reticulum]. KLMA 20826 OG M1 M9 ERAD misfold sec Kar2p complex, no gene assigned.
- 4 H2O[endoplasmic reticulum] + KLMA_20826_OG_M1_M9_misf_G1 [endoplasmic reticulum] → 4 D-mannose [endoplasmic reticulum] + KLMA_20826_OG_M1_M9_misf_G2 [endoplasmic reticulum]. KLMA_20826_OG_M1_M9_ER demanosylation_s_ERAD3A_sec_Mns1p_complex, no gene assigned.
- 4 H2O[endoplasmic reticulum] + KLMA_20826_OG_M1_M9_misf_G2 [endoplasmic reticulum] → 4 D-mannose [endoplasmic reticulum] + KLMA_20826_OG_M1_M9_misf_G3 [endoplasmic reticulum]. KLMA_20826_OG_M1_M9_ERNG_FL_NG_Htm1p_Pdi1P complex ER demanosylation, no gene assigned.
- 130 H2O[endoplasmic reticulum] + 130 ATP [endoplasmic reticulum] + KLMA_20826_OG_M1_M9_misf2 [endoplasmic reticulum] → 130 H+[endoplasmic reticulum] + 130 phosphate [endoplasmic reticulum] + 130 ADP [endoplasmic reticulum] + KLMA_20826_OG_M1_M9_misfolding_acc [endoplasmic reticulum]. KLMA 20826 OG M1 M9 cycle accumulation sec acc kar2p complex, no gene assigned.
- 11.775 H2O[endoplasmic reticulum] + 11.775 ATP [endoplasmic reticulum] + KLMA_20829 [endoplasmic reticulum] → 11.775 H+[endoplasmic reticulum] + 11.775 phosphate [endoplasmic reticulum] + 11.775 ADP [endoplasmic reticulum] + KLMA_20829_Kar2ATPcplx [endoplasmic reticulum]. KLMA_20829_DSB_PDI_BIP_NEFS_complex Formation of folding complex with Kar2ATP and disulfide bond formation, no gene assigned.
- 9 H2O[endoplasmic reticulum] + KLMA_20829_DSB_G3M9 [endoplasmic reticulum] → 9 D-glucose[endoplasmic reticulum] + KLMA_20829_DSB_G2M9 [endoplasmic reticulum]. KLMA_20829_DSB_ERNG_FLI_NG_Cwh41p_complex ER Glycan trimming I, no gene assigned.
- 9 H2O[endoplasmic reticulum] + KLMA_20829_DSB_G2M9 [endoplasmic reticulum] → 9 D-glucose[endoplasmic reticulum] + KLMA_20829_DSB_G1M9 [endoplasmic reticulum]. KLMA_20829_DSB_ERNG_FLII_NG_Rot2p_complex ER Glycan trimming II, no gene assigned.
- 9 H2O[endoplasmic reticulum] + KLMA_20829_DSB_G1M9 [endoplasmic reticulum] → 9 D-glucose[endoplasmic reticulum] + KLMA_20829_DSB_M9 [endoplasmic reticulum]. KLMA_20829_DSB_ERNG_FLIII_NG_Rot2p_complex ER Glycan trimming III, no gene assigned.
- 9 H2O[endoplasmic reticulum] + KLMA_20829_DSB_M9 [endoplasmic reticulum] → 9 D-mannose [endoplasmic reticulum] + KLMA_20829_DSB_M8 [endoplasmic reticulum]. KLMA_20829_DSB_ERNG_FLIV_NG_Mns1p_complex ER demanosylation I, no gene assigned.
- H2O[endoplasmic reticulum] + GTP [endoplasmic reticulum] + KLMA_20829_DSB_M8 [endoplasmic reticulum] → H+[endoplasmic reticulum] + GDP [endoplasmic reticulum] + phosphate [endoplasmic reticulum] + KLMA_20829_DSB_M8_COP_coated [endoplasmic reticulum]. KLMA_20829_DSB_M8_s_COPII_normal_ERGL1A_sec_Sec12p_Sar1p_Sec23p_Sec24p_Erv29p_Bet1p_Bos1p_complex Pre budding complex forming for soluble proteins, no gene assigned.
- KLMA_20829_DSB_M8_COP_coated [endoplasmic reticulum] → KLMA 20829 DSB M8 COP coated [cytoplasm]. KLMA_20829_DSB_M8_COPII_common_ERGLA_Sec12p_Sar1p_Sec23p_Sec24p_Erv29p COPII formation, no gene assigned.
- H2O [cytoplasm] + GTP [cytoplasm] + KLMA 20829 DSB M8 COP coated [cytoplasm] → H+ [cytoplasm] + phosphate [cytoplasm] + GDP [cytoplasm] + KLMA 20829 DSB M8[Golgi] [Golgi]. KLMA_20829_DSB_M8_COPII_common_ERGLA_Ypt1p_Uso1p_bug1p_Bet3p_Bet5p_Trs20p_Trs23p_Trs31p_Trs33p COPII fusion, no gene assigned.
- 12 H2O[endoplasmic reticulum] + 12 ATP [endoplasmic reticulum] + KLMA_20829_DSB_M9 [endoplasmic reticulum] → 12 H+[endoplasmic reticulum] + 12 phosphate [endoplasmic reticulum] + 12 ADP [endoplasmic reticulum] + KLMA_20829_DSB_M9_misf [endoplasmic reticulum]. KLMA 20829 DSB M9 ERAD misfold sec Kar2p complex, no gene assigned.
- 2 glutathione [endoplasmic reticulum] + KLMA_20829_DSB_M9_misf [endoplasmic reticulum] → 2 H+[endoplasmic reticulum] + glutathione disulfide [endoplasmic reticulum] + KLMA_20829_DSB_M9_misf_G1 [endoplasmic reticulum]. KLMA 20829 DSB M9 ERAD2A sec Pdi1p complex, no gene assigned.
- 9 H2O[endoplasmic reticulum] + KLMA_20829_DSB_M9_misf_G1 [endoplasmic reticulum] → 9 D-mannose [endoplasmic reticulum] + KLMA_20829_DSB_M9_misf_G2 [endoplasmic reticulum]. KLMA_20829_DSB_M9_ER demanosylation_s_ERAD3A_sec_Mns1p_complex, no gene assigned.
- 9 H2O[endoplasmic reticulum] + KLMA_20829_DSB_M9_misf_G2 [endoplasmic reticulum] → 9 D-mannose [endoplasmic reticulum] + KLMA_20829_DSB_M9_misf_G3 [endoplasmic reticulum]. KLMA_20829_DSB_M9_ERNG_FL_NG_Htm1p_Pdi1P complex ER demanosylation, no gene assigned.
- 10 oxygen[endoplasmic reticulum] + 20 glutathione [endoplasmic reticulum] + KLMA_20829_DSB_M9_misf [endoplasmic reticulum] → 10 glutathione disulfide [endoplasmic reticulum] + 10 hydrogen peroxide [endoplasmic reticulum] + KLMA_20829_DSB_M9_misf2 [endoplasmic reticulum]. KLMA 20829 DSB M9 cycle accumulation sec pdi1p ero1p complex, no gene assigned.
- 120 H2O[endoplasmic reticulum] + 120 ATP [endoplasmic reticulum] + KLMA_20829_DSB_M9_misf2 [endoplasmic reticulum] → 120 H+[endoplasmic reticulum] + 120 phosphate [endoplasmic reticulum] + 120 ADP [endoplasmic reticulum] + KLMA_20829_DSB_M9_misfolding_acc [endoplasmic reticulum]. KLMA 20829 DSB M9 cycle accumulation sec acc kar2p complex, no gene assigned.
- 15 H2O[endoplasmic reticulum] + 15 ATP [endoplasmic reticulum] + KLMA_20830 [endoplasmic reticulum] → 15 H+[endoplasmic reticulum] + 15 phosphate [endoplasmic reticulum] + 15 ADP [endoplasmic reticulum] + KLMA_20830_misf [endoplasmic reticulum]. KLMA 20830 ERAD misfold sec Kar2p complex, no gene assigned.
- 150 H2O[endoplasmic reticulum] + 150 ATP [endoplasmic reticulum] + KLMA_20830_misf2 [endoplasmic reticulum] → 150 H+[endoplasmic reticulum] + 150 phosphate [endoplasmic reticulum] + 150 ADP [endoplasmic reticulum] + KLMA_20830_misfolding_acc [endoplasmic reticulum]. KLMA 20830 cycle accumulation sec acc kar2p complex, no gene assigned.
- H2O[endoplasmic reticulum] + GTP [endoplasmic reticulum] + KLMA_20830 [endoplasmic reticulum] → H+[endoplasmic reticulum] + GDP [endoplasmic reticulum] + phosphate [endoplasmic reticulum] + KLMA_20830_COP_coated [endoplasmic reticulum]. KLMA_20830_COPII_TransM_ERGL1B_sec_Sec12p_Sar1p_Sec23p_Sec24p_Bet1p_Bos1p_complex Pre budding complex forming for soluble proteins, no gene assigned.
- KLMA_20830_COP_coated [endoplasmic reticulum] → KLMA 20830 COP coated [cytoplasm]. KLMA_20830_COPII_common_ERGLA_Sec12p_Sar1p_Sec23p_Sec24p_Erv29p COPII formation, no gene assigned.
- H2O [cytoplasm] + GTP [cytoplasm] + KLMA 20830 COP coated [cytoplasm] → H+ [cytoplasm] + phosphate [cytoplasm] + GDP [cytoplasm] + KLMA_20830[Golgi] [Golgi]. KLMA_20830_COPII_common_ERGLA_Ypt1p_Uso1p_bug1p_Bet3p_Bet5p_Trs20p_Trs23p_Trs31p_Trs33p COPII fusion, no gene assigned.
- 2 H2O[endoplasmic reticulum] + KLMA_20833_G3M9 [endoplasmic reticulum] → 2 D-glucose[endoplasmic reticulum] + KLMA_20833_G2M9 [endoplasmic reticulum]. KLMA_20833_ERNG_FLI_NG_Cwh41p_complex ER Glycan trimming I, no gene assigned.
- 2 H2O[endoplasmic reticulum] + KLMA_20833_G2M9 [endoplasmic reticulum] → 2 D-glucose[endoplasmic reticulum] + KLMA_20833_G1M9 [endoplasmic reticulum]. KLMA_20833_ERNG_FLII_NG_Rot2p_complex ER Glycan trimming II, no gene assigned.
- 2 H2O[endoplasmic reticulum] + KLMA_20833_G1M9 [endoplasmic reticulum] → 2 D-glucose[endoplasmic reticulum] + KLMA_20833_M9 [endoplasmic reticulum]. KLMA_20833_ERNG_FLIII_NG_Rot2p_complex ER Glycan trimming III, no gene assigned.
- 2 H2O[endoplasmic reticulum] + KLMA_20833_M9 [endoplasmic reticulum] → 2 D-mannose [endoplasmic reticulum] + KLMA_20833_M8 [endoplasmic reticulum]. KLMA_20833_ERNG_FLIV_NG_Mns1p_complex ER demanosylation I, no gene assigned.
- H2O[endoplasmic reticulum] + GTP [endoplasmic reticulum] + KLMA_20833_M8 [endoplasmic reticulum] → H+[endoplasmic reticulum] + GDP [endoplasmic reticulum] + phosphate [endoplasmic reticulum] + KLMA_20833_M8_COP_coated [endoplasmic reticulum]. KLMA_20833_M8_COPII_TransM_ERGL1B_sec_Sec12p_Sar1p_Sec23p_Sec24p_Bet1p_Bos1p_complex Pre budding complex forming for soluble proteins, no gene assigned.